Pathway: Carbon metabolism - Halorientalis pallida MBLA0170
KEGG pathway hpal01200
Organism: Halorientalis pallida MBLA0170
Genes are placed on KEGG's reference pathway by orthology. The organism may not use every step.
Only part of this genome's gene assignments is listed here.
Class: Pathway map

Pentose phosphate pathway, oxidative phase, glucose-6P => ribulose-5P (module M00006, partly present)
1) beta-D-Glucose 6-phosphate => D-Glucono-1,5-lactone 6-phosphate. Reaction R02736 or R10907.
2) D-Glucono-1,5-lactone 6-phosphate => 6-Phospho-D-gluconate. Reaction R02035.
3) 6-Phospho-D-gluconate => D-Ribulose 5-phosphate. 6-Phospho-D-gluconate + NADP+ <=> D-Ribulose 5-phosphate + CO2 + NADPH + H+ (R01528, EC 1.1.1.44). Catalysed by 6-phosphogluconate dehydrogenase: gnd (ACOZ4N_16895). Alternatively: 6-Phospho-D-gluconate + NAD+ <=> D-Ribulose 5-phosphate + CO2 + NADH + H+ (R10221, EC 1.1.1.343). Catalysed by 6-phosphogluconate dehydrogenase: gnd.

Further reactions
  Succinate <=> Succinyl-CoA. ATP + Succinate + CoA <=> ADP + Orthophosphate + Succinyl-CoA (R00405, EC 6.2.1.5). Catalysed by succinyl-CoA synthetase alpha subunit: sucD (ACOZ4N_03780); succinyl-CoA synthetase beta subunit: sucC (ACOZ4N_03785).
  D-Glyceraldehyde 3-phosphate <=> Glycerone phosphate (R01015, EC 5.3.1.1). Catalysed by triosephosphate isomerase (TIM): tpiA (ACOZ4N_05690).
  Phosphoenolpyruvate => Pyruvate. ATP + Pyruvate <=> ADP + Phosphoenolpyruvate (R00200, EC 2.7.1.40). Catalysed by pyruvate kinase: pyk (ACOZ4N_18480).
  Glycine => Ammonia. Glycine + Tetrahydrofolate + NAD+ <=> 5,10-Methylenetetrahydrofolate + Ammonia + CO2 + NADH + H+ (R01221, EC 1.4.1.27). Catalysed by dihydrolipoyl dehydrogenase: lpdA (ACOZ4N_16265).
  Dihydrolipoylprotein => Lipoylprotein. Dihydrolipoylprotein + NAD+ <=> Lipoylprotein + NADH + H+ (R03815, EC 1.8.1.4). Catalysed by dihydrolipoyl dehydrogenase: lpdA.
  O-Phospho-L-serine => L-Serine. O-Phospho-L-serine + H2O <=> L-Serine + Orthophosphate (R00582, EC 3.1.3.3). Catalysed by phosphoserine phosphatase: serB (ACOZ4N_13790).
  Pyruvate => Acetyl-CoA. Pyruvate + CoA + NAD+ <=> Acetyl-CoA + CO2 + NADH + H+ (R00209, EC 1.2.1.104). Catalysed by dihydrolipoyl dehydrogenase: lpdA.
  2-Oxoglutarate => Succinyl-CoA. 2-Oxoglutarate + CoA + NAD+ <=> Succinyl-CoA + CO2 + NADH + H+ (R08549, EC 1.2.1.105). Catalysed by dihydrolipoyl dehydrogenase: lpdA.
  L-Serine => Ammonia + Pyruvate. L-Serine <=> Pyruvate + Ammonia (R00220, EC 4.3.1.19). Catalysed by threonine dehydratase: ilvA (ACOZ4N_13090).
